Pentose and glucuronate interconversions in Cutibacterium acnes KPA171202
Subsystem of 267747.3 (emmamglass/PATHGENN), a genome-scale metabolic model of Cutibacterium acnes KPA171202. It holds 14 reactions and 17 genes.
The model file names no subsystems; reactions are grouped by the subsystem or pathway that their identifiers have in BiGG, VMH, KEGG or MetaCyc, so a group may be only a fragment of its pathway.
Gene identifiers with a prefix, such as pac:PPA0918, appear to be sequence matches in KEGG and can belong to other species.

1. 2,3-cis-polyol(DPN) dehydrogenase (C3-5), EC 1.1.1.9
   Xylitol + NAD <-> D-Lyxulose + NADH + H+  (cytosol)
   Genes: pac:PPA0918 or pac:PPA0621 or pad:TIIST44_04755

2. ATP:D-ribulose 5-phosphotransferase, EC 2.7.1.16
   alpha-D-Ribulose + ATP <-> D-Ribulose5-phosphate + ADP + H+  (cytosol)
   Genes: pac:PPA2319 or psk:U771_17525

3. ATP:L-ribulose 5-phosphotransferase, EC 2.7.1.16
   L-Ribulose + ATP <-> L-ribulose-5-phosphate + ADP + H+  (cytosol)
   Genes: pac:PPA2319

4. Ribulose Phosphate 3 Epimerase, EC 5.-.-.-, 5.1.3.1, 5.1.3.22
   L-ribulose-5-phosphate <-> L-Xylulose 5-phosphate  (cytosol)
   Genes: pac:PPA0881

5. L-ribulose-5-phosphate 4-epimerase, EC 5.1.3.4
   L-ribulose-5-phosphate <-> D-Xylulose5-phosphate  (cytosol)
   Genes: pac:PPA2325 or pac:PPA0882

6. GALU, EC 2.7.7.9
   UTP + Glucose-1-phosphate <-> PPi + UDP-glucose  (cytosol)
   Genes: pac:PPA0489

7. 2-Dehydro-3-Deoxy-D-Pentonate Glycolaldehyde-Lyase (Pyruvate-Forming), EC 4.1.2.28
   2-Dehydro-3-deoxy-D-xylonate <-> Pyruvate + Glycolaldehyde  (cytosol)
   Genes: bbrc:B7019_1471 or mart:BTR34_16285

8. 3-dehydro-L-gulonate-6-phosphate carboxy-lyase, EC 4.1.1.85
   3-keto-L-gulonate-6-phosphate + H+ -> CO2 + L-Xylulose 5-phosphate  (cytosol)
   Genes: pac:PPA0880

9. D-mannonate hydro-lyase, EC 4.2.1.8
   D-Mannonate -> 2-keto-3-deoxygluconate + H2O  (cytosol)
   Genes: pac:PPA2327

10. D-Galacturonate aldose-ketose-isomerase, EC 5.3.1.12
   galacturonate <-> D-Tagaturonate  (cytosol)
   Genes: pcn:TIB1ST10_11860

11. D-Mannonate:NAD+ 5-oxidoreductase, EC 1.1.1.57
   D-Mannonate + NAD <-> NADH + H+ + D-Fructuronate  (cytosol)
   Genes: pac:PPA2328

12. D-glucuronate aldose-ketose-isomerase, EC 5.3.1.12
   beta-D-Glucuronic acid <-> D-Fructuronate  (cytosol)
   Genes: pcn:TIB1ST10_11860

13. 2,5-dioxopentanoate:NADP+ 5-oxidoreductase, EC 1.2.1.26, 1.2.1.3
   2,5-Dioxopentanoate + H2O + NADP <-> NADPH + 2-Oxoglutarate + 2 H+  (cytosol)
   Genes: sld:T261_0279

14. beta-D-glucuronoside glucuronosohydrolase, EC 3.2.1.31
   Glucuronide + H2O <-> Alcohol + beta-D-Glucuronic acid  (cytosol)
   Genes: pac:PPA2333